GCA_002959915.1 (dienerlab/2026_strain_course): lipid IVA biosynthesis (H. pylori)
Organism: an organism or community that the file does not name
3 reactions and 3 genes.

- H2O + UDP-3-O-(beta-hydroxymyristoyl)-N-acetylglucosamine ⇌ Acetate + UDP-3-O-(beta-hydroxymyristoyl)-D-glucosamine in the cytosol. UDP-3-O-[(3R)-3-hydroxymyristoyl]-N-acetylglucosamine amidohydrolase (EC 3.5.1.108), encoded by PPDE01000011_1_67.
- UDP-2,3-bis(3-hydroxytetradecanoyl)glucosamine + Lipid X ⇌ UDP + Lipid A disaccharide in the cytosol. UDP-2,3-bis(3-hydroxytetradecanoyl)glucosamine:2,3-bis-(3-hydroxytetradecanoyl)-alpha-D-glucosaminyl-1-phosphate 2,3-bis(3-hydroxytetradecanoyl)-glucosaminyltransferase (EC 2.4.1.182), encoded by PPDE01000011_1_63.
- ATP + Lipid A disaccharide → H+ + ADP + Lipid IV(A) in the cytosol. ATP:2,3,2',3'-tetrakis(3-hydroxytetradecanoyl)-D-glucosaminyl-beta-D-1,6-glucosaminyl-alpha-phosphate 4-O'-phosphotransferase (EC 2.7.1.130), encoded by PPDE01000011_1_60.

Genes: PPDE01000011_1_67, PPDE01000011_1_63, PPDE01000011_1_60